One subsystem of Aliivibrio_sp_A21_bc65_testmultiplegenomes (TheMEMOLab/SalmonMicrobialGenomeAtlas_SMGA), a genome-scale metabolic model of an organism or community that the file does not name: 7 reactions and 6 genes.

1. Formate Dehydrogenase, EC 1.2.1.2
   Formate + NAD+ => CO2 + NADH  (cytosol)
   Genes: Aliivibrio_sp._A21_bc65__testmultiplegenomes.RAST.CDS.705

2. Glyoxylate synthase, reversible
   CoA + H+ + L-malate <=> Acetyl-CoA + glyoxylate + H2O  (cytosol)
   Genes: Aliivibrio_sp._A21_bc65__testmultiplegenomes.RAST.CDS.2830

3. Glyoxylate Oxidase
   glyoxylate + H2O + NAD+ => 2 H+ + NADH + oxalate(2-)  (cytosol)
   Genes: Aliivibrio_sp._A21_bc65__testmultiplegenomes.RAST.CDS.322

4. Glycolate dehydrogenase (NAD), EC 1.1.1.26, 1.1.1.29, 1.1.1.79
   glyoxylate + H+ + NADH => glycolate + NAD+  (cytosol)
   Genes: Aliivibrio_sp._A21_bc65__testmultiplegenomes.RAST.CDS.2418

5. Phosphoglycolate Phosphatase, EC 3.1.3.18
   2-phosphonatoglycolate(3-) + H2O => glycolate + phosphate  (cytosol)
   Genes: Aliivibrio_sp._A21_bc65__testmultiplegenomes.RAST.CDS.2521

6. tartronate semialdehyde reductase irreversible
   2-Hydroxy-3-oxopropanoate + H+ + NADH => D-glycerate + NAD+  (cytosol)
   Genes: Aliivibrio_sp._A21_bc65__testmultiplegenomes.RAST.CDS.3601

7. tartronate semialdehyde reductase, NADP
   2-Hydroxy-3-oxopropanoate + H+ + NADPH <=> D-glycerate + NADP+  (cytosol)
   Genes: Aliivibrio_sp._A21_bc65__testmultiplegenomes.RAST.CDS.3601

Subsystem: Glyoxylate and dicarboxylate metabolism